AGORA2 Lactococcus garvieae Lg2: Pyrimidine synthesis
Organism: Lactococcus garvieae Lg2
22 reactions and 18 genes.
Reactions are grouped by the subsystem they have in other AGORA2 strains.

- 2 ATP + L-glutamine + H2O + Bicarbonate => 2 ADP + Carbamoyl phosphate + L-glutamate + 2 H+ + phosphate in the cytoplasm. Carbamoyl-Phosphate Synthase (Glutamine-Hydrolysing) (EC 6.3.5.5), encoded by 420890.5.1260_4.peg or 420890.5.1350_1.peg.
- L-aspartate + Carbamoyl phosphate => N-Carbamoyl-L-aspartate + H+ + phosphate in the cytoplasm. aspartate carbamoyltransferase (EC 2.1.3.2), encoded by 420890.5.1261_5.peg.
- (S)-dihydroorotate + H2O <=> N-Carbamoyl-L-aspartate + H+ in the cytoplasm. Dihydroorotase (EC 3.5.2.3), encoded by 420890.5.886_6.peg.
- ATP + L-glutamine + H2O + UTP => ADP + CTP + L-glutamate + 2 H+ + phosphate in the cytoplasm. CTP Synthase (Glutamine) (EC 6.3.4.2), encoded by 420890.5.316_19.peg.
- (S)-dihydroorotate + Fumarate => Orotate + Succinate in the cytoplasm. Fumarate dependent DHORD (EC 1.3.98.1), encoded by 420890.5.1506_9.peg.
- Orotate + 5-Phospho-alpha-D-ribose 1-diphosphate => Orotidine 5-phosphate + Diphosphate in the cytoplasm. Orotidine-5-phosphate pyrophosphate phosphoribosyltransferase (EC 2.4.2.10), encoded by 420890.5.885_13.peg.
- H+ + Orotidine 5-phosphate => CO2 + UMP in the cytoplasm. Orotidine-5-Phosphate Decarboxylase (EC 4.1.1.23), encoded by 420890.5.1343_14.peg.
- ATP + Uridine => ADP + H+ + UMP in the cytoplasm. Uridine Kinase (ATP:Uridine) (EC 2.7.1.213, 2.7.1.48), encoded by LCGL_RS13455 or udk.
- Cytidine + dCTP => CMP + dCDP + H+ in the cytoplasm. cytidine kinase (dCTP:Cytidine) (EC 2.7.1.48), encoded by LCGL_RS13455.
- Cytidine + dUTP => CMP + dUDP + H+ in the cytoplasm. cytidine kinase (dUTP:Cytidine) (EC 2.7.1.48), encoded by LCGL_RS13455.
- Cytidine + dATP => CMP + dADP + H+ in the cytoplasm. cytidine kinase (dATP:Cytidine) (EC 2.7.1.48), encoded by LCGL_RS13455.
- Cytidine + dGTP => CMP + dGDP + H+ in the cytoplasm. cytidine kinase (dGTP:Cytidine) (EC 2.7.1.48), encoded by LCGL_RS13455.
- Cytidine + dTTP => CMP + dTDP + H+ in the cytoplasm. cytidine kinase (dTTP:Cytidine) (EC 2.7.1.48), encoded by LCGL_RS13455.
- GTP + Uridine => GDP + H+ + UMP in the cytoplasm. uridine kinase (GTP:Uridine) (EC 2.7.1.48), encoded by LCGL_RS13455 or udk.
- ITP(3-) + Uridine => H+ + IDP(3-) + UMP in the cytoplasm. uridine kinase (ITP:Uridine) (EC 2.7.1.48), encoded by LCGL_RS13455 or udk.
- Uridine + UTP => H+ + UDP + UMP in the cytoplasm. uridine kinase (UTP:Uridine) (EC 2.7.1.48), encoded by LCGL_RS13455.
- dCTP + Uridine => dCDP + H+ + UMP in the cytoplasm. uridine kinase (dCTP:Uridine) (EC 2.7.1.48), encoded by LCGL_RS13455.
- dUTP + Uridine => dUDP + H+ + UMP in the cytoplasm. uridine kinase (dUTP:Uridine) (EC 2.7.1.48), encoded by LCGL_RS13455.
- dATP + Uridine => dADP + H+ + UMP in the cytoplasm. uridine kinase (dATP:Uridine) (EC 2.7.1.48), encoded by LCGL_RS13455.
- dGTP + Uridine => dGDP + H+ + UMP in the cytoplasm. uridine kinase (dGTP:Uridine) (EC 2.7.1.48), encoded by LCGL_RS13455.
- dTTP + Uridine => dTDP + H+ + UMP in the cytoplasm. uridine kinase (dTTP:Uridine) (EC 2.7.1.48), encoded by LCGL_RS13455.
- alpha-D-Ribose 5-phosphate + uracil <=> H2O + Pseudouridine 5-phosphate in the cytoplasm. yUMP synthetase (EC 4.2.1.70), encoded by (LCGL_RS11600 and LCGL_RS16440) or (unknown gene and (LCGL_RS19760 or LCGL_RS14415) and unknown gene and (WP_014024833.1 or LCGL_RS14970) and LCGL_RS16720 and LCGL_RS14310).